Glycerolipid metabolism in an organism or community that the file does not name
Subsystem of model_r1 (LabFisUFV/lista-GEM), a genome-scale metabolic model of an organism or community that the file does not name. It holds 27 reactions and 33 genes.

- 2-methylbutanal + H+ + NADPH → 2-methylbutanol + NADP(+) in the cytoplasm. aldehyde dehydrogenase (2-methylbutanol, NADP) (EC 1.1.1.-, 1.1.1.2), encoded by ODQ69053.1 or ODQ69331.1 or ODQ70211.1 or ODQ71493.1 or ODQ73518.1 or ODQ74579.1 or ODQ75295.1 or ODQ76080.1 or ODQ69053.1 or ODQ69331.1 or ODQ70211.1 or ODQ70901.1 or ODQ71493.1 or ODQ73518.1 or ODQ74579.1 or ODQ75295.1 or ODQ76080.1 or ODQ69053.1 or ODQ69331.1 or ODQ70211.1 or ODQ70901.1 or ODQ71493.1 or ODQ73518.1 or ODQ74579.1 or ODQ75295.1 or ODQ76080.1 or ODQ69053.1 or ODQ69331.1 or ODQ70211.1 or ODQ70901.1 or ODQ71493.1 or ODQ73518.1 or ODQ75295.1 or ODQ76080.1 or ODQ69053.1 or ODQ69331.1 or ODQ70211.1 or ODQ70901.1 or ODQ71493.1 or ODQ73518.1 or ODQ75295.1 or ODQ76080.1 or ODQ69053.1 or ODQ69331.1 or ODQ70211.1 or ODQ70901.1 or ODQ71493.1 or ODQ73518.1 or ODQ74579.1 or ODQ75295.1 or ODQ76080.1 or ODQ69053.1 or ODQ69331.1 or ODQ70211.1 or ODQ71493.1 or ODQ73518.1 or ODQ74579.1 or ODQ75295.1 or ODQ76080.1 or ODQ70211.1 or ODQ71493.1 or ODQ73518.1 or ODQ75295.1 or ODQ76080.1 or ODQ68886.1 or ODQ69053.1 or ODQ69331.1 or ODQ70211.1 or ODQ70901.1 or ODQ71493.1 or ODQ71580.1 or ODQ73518.1 or ODQ74579.1 or ODQ75295.1 or ODQ76080.1. Included by getModelFromHomology
- acetaldehyde + H2O + NADP(+) → acetate + 2 H+ + NADPH in the cytoplasm. aldehyde dehydrogenase (acetaldehyde, NADP) (EC 1.2.1.4), encoded by ODQ69191.1 or ODQ69510.1 or ODQ70419.1 or ODQ71777.1 or ODQ72007.1 or ODQ73381.1 or ODQ75322.1 or ODQ69191.1 or ODQ69510.1 or ODQ71777.1 or ODQ72007.1 or ODQ73381.1 or ODQ75322.1 or ODQ69191.1 or ODQ69510.1 or ODQ70419.1 or ODQ71777.1 or ODQ72007.1 or ODQ73381.1 or ODQ75322.1 or ODQ69191.1 or ODQ69510.1 or ODQ70419.1 or ODQ71777.1 or ODQ72007.1 or ODQ73381.1 or ODQ75322.1. Included by getModelFromHomology
- H2O + indol-3-ylacetaldehyde + NADP(+) → 2 H+ + indole-3-acetate + NADPH in the cytoplasm. aldehyde dehydrogenase (indole-3-acetaldehyde, NADP) (EC 1.2.1.4), encoded by ODQ69191.1 or ODQ69510.1 or ODQ70419.1 or ODQ71777.1 or ODQ72007.1 or ODQ73381.1 or ODQ75322.1 or ODQ69191.1 or ODQ69510.1 or ODQ71777.1 or ODQ72007.1 or ODQ73381.1 or ODQ75322.1 or ODQ69191.1 or ODQ69510.1 or ODQ70419.1 or ODQ71777.1 or ODQ72007.1 or ODQ73381.1 or ODQ75322.1 or ODQ69191.1 or ODQ69510.1 or ODQ70419.1 or ODQ71777.1 or ODQ72007.1 or ODQ73381.1 or ODQ75322.1. Included by getModelFromHomology
- glycerol + NADP(+) → H+ + NADPH + glycerone in the cytoplasm. glycerol dehydrogenase (NADP-dependent) (EC 1.1.1.156), encoded by ODQ69053.1 or ODQ69331.1 or ODQ70211.1 or ODQ71493.1 or ODQ73518.1 or ODQ74579.1 or ODQ75295.1 or ODQ76080.1 or ODQ69053.1 or ODQ69331.1 or ODQ70211.1 or ODQ70901.1 or ODQ71493.1 or ODQ73518.1 or ODQ74579.1 or ODQ75295.1 or ODQ76080.1 or ODQ69053.1 or ODQ69331.1 or ODQ70211.1 or ODQ70901.1 or ODQ71493.1 or ODQ73518.1 or ODQ74579.1 or ODQ75295.1 or ODQ76080.1 or ODQ69053.1 or ODQ69331.1 or ODQ70211.1 or ODQ70901.1 or ODQ71493.1 or ODQ73518.1 or ODQ75295.1 or ODQ76080.1 or ODQ69053.1 or ODQ69331.1 or ODQ70211.1 or ODQ70901.1 or ODQ71493.1 or ODQ73518.1 or ODQ75295.1 or ODQ76080.1 or ODQ69053.1 or ODQ69331.1 or ODQ70211.1 or ODQ70901.1 or ODQ71493.1 or ODQ73518.1 or ODQ74579.1 or ODQ75295.1 or ODQ76080.1 or ODQ69053.1 or ODQ69331.1 or ODQ70211.1 or ODQ71493.1 or ODQ73518.1 or ODQ74579.1 or ODQ75295.1 or ODQ76080.1 or ODQ70211.1 or ODQ71493.1 or ODQ73518.1 or ODQ75295.1 or ODQ76080.1 or ODQ68886.1 or ODQ69053.1 or ODQ69331.1 or ODQ70211.1 or ODQ70901.1 or ODQ71493.1 or ODQ71580.1 or ODQ73518.1 or ODQ74579.1 or ODQ75295.1 or ODQ76080.1. Included by getModelFromHomology
- ATP + glycerone → ADP + dihydroxyacetone phosphate + H+ in the cytoplasm. dihydroxyacetone kinase (EC 2.7.1.28, 2.7.1.29), encoded by ODQ68869.1 or ODQ69161.1 or ODQ69343.1 or ODQ69366.1 or ODQ69611.1 or ODQ74081.1 or ODQ68869.1 or ODQ69161.1 or ODQ69343.1 or ODQ69366.1 or ODQ69611.1 or ODQ74081.1. Included by getModelFromHomology
- acetaldehyde + H2O + NAD → acetate + 2 H+ + NADH in the mitochondrion. aldehyde dehydrogenase (acetylaldehyde, NAD) (EC 1.2.1.5), encoded by ODQ69191.1 or ODQ69510.1 or ODQ70419.1 or ODQ71777.1 or ODQ72007.1 or ODQ73381.1 or ODQ75322.1 or ODQ69191.1 or ODQ69510.1 or ODQ71777.1 or ODQ72007.1 or ODQ73381.1 or ODQ75322.1 or ODQ69191.1 or ODQ69510.1 or ODQ70419.1 or ODQ71777.1 or ODQ72007.1 or ODQ73381.1 or ODQ75322.1 or ODQ69191.1 or ODQ69510.1 or ODQ70419.1 or ODQ71777.1 or ODQ72007.1 or ODQ73381.1 or ODQ75322.1. Included by getModelFromHomology
- acetaldehyde + H2O + NADP(+) → acetate + 2 H+ + NADPH in the mitochondrion. aldehyde dehydrogenase (acetylaldehyde, NADP) (EC 1.2.1.5), encoded by ODQ69191.1 or ODQ69510.1 or ODQ70419.1 or ODQ71777.1 or ODQ72007.1 or ODQ73381.1 or ODQ75322.1 or ODQ69191.1 or ODQ69510.1 or ODQ71777.1 or ODQ72007.1 or ODQ73381.1 or ODQ75322.1 or ODQ69191.1 or ODQ69510.1 or ODQ70419.1 or ODQ71777.1 or ODQ72007.1 or ODQ73381.1 or ODQ75322.1 or ODQ69191.1 or ODQ69510.1 or ODQ70419.1 or ODQ71777.1 or ODQ72007.1 or ODQ73381.1 or ODQ75322.1. Included by getModelFromHomology
- H2O + indol-3-ylacetaldehyde + NAD → 2 H+ + indole-3-acetate + NADH in the mitochondrion. aldehyde dehydrogenase (indole-3-acetaldehyde, NAD) (EC 1.2.1.5), encoded by ODQ69191.1 or ODQ69510.1 or ODQ70419.1 or ODQ71777.1 or ODQ72007.1 or ODQ73381.1 or ODQ75322.1 or ODQ69191.1 or ODQ69510.1 or ODQ71777.1 or ODQ72007.1 or ODQ73381.1 or ODQ75322.1 or ODQ69191.1 or ODQ69510.1 or ODQ70419.1 or ODQ71777.1 or ODQ72007.1 or ODQ73381.1 or ODQ75322.1 or ODQ69191.1 or ODQ69510.1 or ODQ70419.1 or ODQ71777.1 or ODQ72007.1 or ODQ73381.1 or ODQ75322.1. Included by getModelFromHomology
- H2O + indol-3-ylacetaldehyde + NADP(+) → 2 H+ + indole-3-acetate + NADPH in the mitochondrion. aldehyde dehydrogenase (indole-3-acetaldehyde, NADP) (EC 1.2.1.5), encoded by ODQ69191.1 or ODQ69510.1 or ODQ70419.1 or ODQ71777.1 or ODQ72007.1 or ODQ73381.1 or ODQ75322.1 or ODQ69191.1 or ODQ69510.1 or ODQ71777.1 or ODQ72007.1 or ODQ73381.1 or ODQ75322.1 or ODQ69191.1 or ODQ69510.1 or ODQ70419.1 or ODQ71777.1 or ODQ72007.1 or ODQ73381.1 or ODQ75322.1 or ODQ69191.1 or ODQ69510.1 or ODQ70419.1 or ODQ71777.1 or ODQ72007.1 or ODQ73381.1 or ODQ75322.1. Included by getModelFromHomology
- 4-aminobutanal + H2O + NAD → gamma-aminobutyrate + 2 H+ + NADH in the mitochondrion. Aminobutyraldehyde dehydrogenase (EC 1.2.1.5), encoded by ODQ69191.1 or ODQ69510.1 or ODQ70419.1 or ODQ71777.1 or ODQ72007.1 or ODQ73381.1 or ODQ75322.1 or ODQ69191.1 or ODQ69510.1 or ODQ71777.1 or ODQ72007.1 or ODQ73381.1 or ODQ75322.1 or ODQ69191.1 or ODQ69510.1 or ODQ70419.1 or ODQ71777.1 or ODQ72007.1 or ODQ73381.1 or ODQ75322.1 or ODQ69191.1 or ODQ69510.1 or ODQ70419.1 or ODQ71777.1 or ODQ72007.1 or ODQ73381.1 or ODQ75322.1. Included by getModelFromHomology
- H2O + phosphatidate → phosphate + diglyceride in the endoplasmic reticulum membrane. diacylglycerol pyrophosphate phosphatase (EC 3.1.3.4), encoded by ODQ71343.1. Included by getModelFromHomology
- acyl-CoA + diglyceride → CoA + triglyceride in the endoplasmic reticulum membrane. diacylglycerol acyltransferase (EC 2.3.1.20), encoded by ODQ70106.1. Included by getModelFromHomology
- phosphatidylethanolamine + diglyceride ⇌ triglyceride + 1-acylglycerophosphoethanolamine in the endoplasmic reticulum membrane. PE diacylglycerol acyltransferase (EC 2.3.1.158), encoded by ODQ73763.1. Included by getModelFromHomology
- phosphatidylcholine + diglyceride ⇌ triglyceride + 1-acylglycerophosphocholine in the endoplasmic reticulum membrane. PC diacylglycerol acyltransferase (EC 2.3.1.158), encoded by ODQ73763.1. Included by getModelFromHomology
- H2O + phosphatidate → phosphate + diglyceride in the Golgi membrane. diacylglycerol pyrophosphate phosphatase (EC 3.1.3.4), encoded by ODQ75747.1. Included by getModelFromHomology
- ATP + glycerol → ADP + glycerol 3-phosphate + H+ in the cytoplasm. glycerol kinase (EC 2.7.1.30), encoded by ODQ76330.1. Included by getModelFromHomology
- glycerol 3-phosphate + acyl-CoA → CoA + 1-acyl-sn-glycerol 3-phosphate in the lipid particle. glycerol-3-phosphate/dihydroxyacetone phosphate acyltransferase (EC 2.3.1.15), encoded by ODQ74991.1. Included by getModelFromHomology
- H2O + 1,2-diacylglycerol 3-diphosphate → phosphate + H+ + phosphatidate in the vacuolar membrane. DGPP phosphatase (EC 3.1.3.4, 3.1.3.81), encoded by ODQ75747.1. Included by getModelFromHomology
- H2O + phosphatidate → phosphate + diglyceride in the vacuolar membrane. diacylglycerol pyrophosphate phosphatase (EC 3.1.3.4), encoded by ODQ75747.1. Included by getModelFromHomology
- H2O + 1-acyl-sn-glycerol 3-phosphate → phosphate + 1-monoglyceride in the vacuolar membrane. lysoPA phosphatase, vacuolar membrane (EC 3.1.3.4, 3.1.3.81), encoded by ODQ75747.1. Included by getModelFromHomology
- H2O + 1-monoglyceride → H+ + glycerol + fatty acid in the lipid particle. MAG lipase (EC 3.1.1.23), encoded by ODQ69540.1. Included by getModelFromHomology
- H2O + phosphatidylcholine → H+ + fatty acid + 1-acylglycerophosphocholine in the lipid particle. PC phospholipase A2, lipid particle (EC 3.1.1.3), encoded by ODQ74410.1. Included by getModelFromHomology
- H2O + phosphatidylethanolamine → H+ + fatty acid + 1-acylglycerophosphoethanolamine in the lipid particle. PE phospholipase A2, lipid particle (EC 3.1.1.3), encoded by ODQ74410.1. Included by getModelFromHomology
- H2O + tributyrin → butyrate + dibutyrin in the extracellular. extracellular tributyrin hydrolysis (EC 3.1.1.3), encoded by ODQ73511.1. Included by getModelFromHomology
- H2O + dibutyrin → butyrate + monobutyrate in the extracellular. extracellular dibutyrin hydrolysis (EC 3.1.1.34), encoded by ODQ73511.1. Included by getModelFromHomology
- acyl-CoA + diglyceride ⇌ CoA + triglyceride in the lipid particle. diacylglycerol acyltransferase (EC 2.3.1.20), encoded by ODQ70106.1. Included by getModelFromHomology
- H2O + triglyceride → H+ + fatty acid + diglyceride in the lipid particle. triacylglycerol lipase (EC 3.1.1.3), encoded by ODQ74410.1. Included by getModelFromHomology

Genes: ODQ69053.1, ODQ69331.1, ODQ70211.1, ODQ71493.1, ODQ73518.1, ODQ74579.1, ODQ75295.1, ODQ76080.1, ODQ70901.1, ODQ68886.1, ODQ71580.1, ODQ69191.1, ODQ69510.1, ODQ70419.1, ODQ71777.1, ODQ72007.1, ODQ73381.1, ODQ75322.1, ODQ70106.1, ODQ71343.1, ODQ75747.1, ODQ68869.1, ODQ69161.1, ODQ69343.1, ODQ69366.1, ODQ69611.1, ODQ74081.1, ODQ76330.1, ODQ74991.1, ODQ74410.1, ODQ73763.1, ODQ69540.1, ODQ73511.1